Pathway: Ethylbenzene degradation - Acidovorax sp. 1608163
KEGG pathway acio00642
Organism: Acidovorax sp. 1608163 (Prokaryotes > Bacteria > Betaproteobacteria > Acidovorax)
Derived from the reference map by orthology, which does not show that the pathway is active here.
Only part of this genome's gene assignments is listed here.
Class: Metabolism > Xenobiotics biodegradation and metabolism

Reactions:
Benzoylacetyl-CoA => Acetyl-CoA + Benzoyl-CoA. Benzoylacetyl-CoA + CoA <=> Benzoyl-CoA + Acetyl-CoA (R05506, EC 2.3.1.16). Catalysed by acetyl-CoA acyltransferase: EAG14_18540.
